The Consensus Genome-Scale Metabolic Model of Yeast (vttresearch/Comp2GPR): Fatty acid biosynthesis
Organism: Saccharomyces cerevisiae S288C
46 reactions and 18 genes.

1. acetyl-Coa carboxylase (r_0108), EC 6.3.4.14, 6.4.1.2
   acetyl-CoA + ATP + bicarbonate → ADP + H+ + malonyl-CoA + phosphate  (mitochondrion)
   Genes: HFA1 [YMR207C]
   Evidence: PMID 14761959

2. malonyl-CoA-ACP transacylase (r_0721), EC 2.3.1.39
   malonyl-CoA + ACP1 ⇌ carboxyacetyl-ACP + CoA  (mitochondrion)
   Genes: NFS1 [YCL017C] and ACP1 [YKL192C] and ISU1 [YPL135W] and YFH1 [YDL120W] and YAH1 [YPL252C] and ISD11 [YER048W-A]
   Evidence: PMID 15387819

3. B-ketoacyl-ACP synthase (acetoacetyl-ACP) (r_2142), EC 2.3.1.41
   acetyl-ACP + carboxyacetyl-ACP + H+ → CO2 + ACP1 + acetoacetyl-ACP  (mitochondrion)
   Genes: NFS1 [YCL017C] and ACP1 [YKL192C] and ISU1 [YPL135W] and YFH1 [YDL120W] and YAH1 [YPL252C] and ISD11 [YER048W-A]
   Evidence: PMID 8412701

4. acetyl-CoA ACP transacylase (r_0099)
   acetyl-CoA + ACP1 ⇌ acetyl-ACP + CoA  (mitochondrion)
   Genes: NFS1 [YCL017C] and ACP1 [YKL192C] and ISU1 [YPL135W] and YFH1 [YDL120W] and YAH1 [YPL252C] and ISD11 [YER048W-A]
   Evidence: PMID 15387819

5. 3-oxoacyl-ACP reductase (3-hydroxybutanoyl-ACP) (r_2145), EC 1.1.1.100
   H+ + NADPH + acetoacetyl-ACP → NADP(+) + 3-hydroxybutanoyl-ACP  (mitochondrion)
   Genes: OAR1 [YKL055C]
   Evidence: PMID 9388293

6. 3-hydroxyacyl-thioester dehydratase (trans-but-2-enoyl-ACP) (r_2148), EC 4.2.1.-
   3-hydroxybutanoyl-ACP ⇌ H2O + trans-but-2-enoyl-ACP  (mitochondrion)
   Genes: HTD2 [YHR067W]
   Evidence: PMID 15387819

7. B-ketoacyl-ACP synthase (3-oxo-hexanoyl-ACP) (r_2143), EC 2.3.1.41
   carboxyacetyl-ACP + H+ + butanoyl-ACP → CO2 + ACP1 + 3-oxo-hexanoyl-ACP  (mitochondrion)
   Genes: NFS1 [YCL017C] and ACP1 [YKL192C] and ISU1 [YPL135W] and YFH1 [YDL120W] and YAH1 [YPL252C] and ISD11 [YER048W-A]
   Evidence: PMID 8412701

8. 3-oxoacyl-ACP reductase (3-hydroxyhexanoyl-ACP) (r_2146), EC 1.1.1.100
   H+ + NADPH + 3-oxo-hexanoyl-ACP → NADP(+) + 3-hydroxyhexanoyl-ACP  (mitochondrion)
   Genes: OAR1 [YKL055C]
   Evidence: PMID 9388293

9. 3-hydroxyacyl-thioester dehydratase (trans-hex-2-enoyl-ACP) (r_2149), EC 4.2.1.-
   3-hydroxyhexanoyl-ACP ⇌ H2O + trans-hex-2-enoyl-ACP  (mitochondrion)
   Genes: HTD2 [YHR067W]
   Evidence: PMID 15387819

10. B-ketoacyl-ACP synthase (3-oxo-octanoyl-ACP) (r_2144), EC 2.3.1.41
   carboxyacetyl-ACP + H+ + hexanoyl-ACP → CO2 + ACP1 + 3-oxo-octanoyl-ACP  (mitochondrion)
   Genes: NFS1 [YCL017C] and ACP1 [YKL192C] and ISU1 [YPL135W] and YFH1 [YDL120W] and YAH1 [YPL252C] and ISD11 [YER048W-A]
   Evidence: PMID 8412701

11. 3-oxoacyl-ACP reductase (3-hydroxyoctanoyl-ACP) (r_2147), EC 1.1.1.100
   H+ + NADPH + 3-oxo-octanoyl-ACP → NADP(+) + 3-hydroxyoctanoyl-ACP  (mitochondrion)
   Genes: OAR1 [YKL055C]
   Evidence: PMID 9388293
   Note: MetaNetX ID curated (PR #220)

12. 3-hydroxyacyl-thioester dehydratase (trans-oct-2-enoyl-ACP) (r_2150), EC 4.2.1.-
   3-hydroxyoctanoyl-ACP ⇌ H2O + trans-oct-2-enoyl-ACP  (mitochondrion)
   Genes: HTD2 [YHR067W]
   Evidence: PMID 15387819
   Note: MetaNetX ID curated (PR #220)

13. acetyl-CoA carboxylase, reaction (r_0109), EC 6.3.4.14
   acetyl-CoA + ATP + bicarbonate → ADP + H+ + malonyl-CoA + phosphate  (cytoplasm)
   Genes: BPL1 [YDL141W] and ACC1 [YNR016C]

14. fatty-acyl-CoA synthase (n-C16:0CoA) (r_2140), EC 2.3.1.86
   acetyl-CoA + 21 H+ + 7 malonyl-CoA + 14 NADPH → 7 CO2 + 7 CoA + 7 H2O + 14 NADP(+) + palmitoyl-CoA  (cytoplasm)
   Genes: FAS1 [YKL182W] and FAS2 [YPL231W]
   Evidence: PMID 22345606

15. fatty-acyl-CoA synthase (n-C18:0CoA) (r_2141), EC 2.3.1.86
   acetyl-CoA + 24 H+ + 8 malonyl-CoA + 16 NADPH → 8 CO2 + 8 CoA + 8 H2O + 16 NADP(+) + stearoyl-CoA  (cytoplasm)
   Genes: FAS1 [YKL182W] and FAS2 [YPL231W]
   Evidence: PMID 22345606

16. fatty-acid--CoA ligase (decanoate) (r_0399), EC 6.2.1.3
   ATP + CoA + decanoate ⇌ AMP + decanoyl-CoA + diphosphate  (peroxisome)
   Genes: FAA2 [YER015W]

17. fatty-acid--CoA ligase (dodecanoate) (r_0400), EC 6.2.1.3
   ATP + CoA + laurate ⇌ AMP + diphosphate + lauroyl-CoA  (peroxisome)
   Genes: FAA2 [YER015W]

18. fatty-acid--CoA ligase (hexadecanoate) (r_0402), EC 6.2.1.3
   ATP + CoA + palmitate ⇌ AMP + diphosphate + palmitoyl-CoA  (peroxisome)
   Genes: FAA2 [YER015W]

19. fatty-acid--CoA ligase (octanoate) (r_0410), EC 6.2.1.3
   ATP + CoA + octanoate ⇌ AMP + diphosphate + octanoyl-CoA  (peroxisome)
   Genes: FAA2 [YER015W]

20. fatty-acid--CoA ligase (tetradecanoate) (r_0412), EC 6.2.1.3
   ATP + CoA + myristate ⇌ AMP + diphosphate + myristoyl-CoA  (peroxisome)
   Genes: FAA2 [YER015W]

21. fatty-acid--CoA ligase (dodecanoate), ER membrane (r_2194), EC 6.2.1.3
   CoA + ATP + laurate ⇌ lauroyl-CoA + AMP + diphosphate  (endoplasmic reticulum membrane)
   Genes: FAA1 [YOR317W]
   Evidence: PMID 22345606

22. fatty-acid--CoA ligase (tetradecanoate), ER membrane (r_2195), EC 6.2.1.3
   CoA + ATP + myristate ⇌ myristoyl-CoA + AMP + diphosphate  (endoplasmic reticulum membrane)
   Genes: FAA4 [YMR246W] or FAA1 [YOR317W]
   Evidence: PMID 22345606

23. fatty-acid--CoA ligase (hexadecanoate), ER membrane (r_2196), EC 6.2.1.3
   CoA + ATP + palmitate ⇌ palmitoyl-CoA + AMP + diphosphate  (endoplasmic reticulum membrane)
   Genes: FAA4 [YMR246W] or FAA1 [YOR317W]
   Evidence: PMID 22345606

24. fatty-acid--CoA ligase (hexadecenoate), ER membrane (r_2197), EC 6.2.1.3
   CoA + ATP + palmitoleate ⇌ palmitoleoyl-CoA(4-) + AMP + diphosphate  (endoplasmic reticulum membrane)
   Genes: FAA4 [YMR246W] or FAA1 [YOR317W]
   Evidence: PMID 22345606

25. fatty-acid--CoA ligase (octadecanoate), ER membrane (r_2198), EC 6.2.1.3
   CoA + ATP + stearate ⇌ stearoyl-CoA + AMP + diphosphate  (endoplasmic reticulum membrane)
   Genes: FAA4 [YMR246W] or FAA1 [YOR317W]
   Evidence: PMID 22345606

26. fatty-acid--CoA ligase (octadecenoate), ER membrane (r_2199), EC 6.2.1.3
   CoA + ATP + oleate ⇌ oleoyl-CoA + AMP + diphosphate  (endoplasmic reticulum membrane)
   Genes: FAA4 [YMR246W] or FAA1 [YOR317W]
   Evidence: PMID 22345606

27. fatty-acid--CoA ligase (dodecanoate), lipid particle (r_2200), EC 6.2.1.3
   CoA + ATP + laurate ⇌ diphosphate + AMP + lauroyl-CoA  (lipid particle)
   Genes: FAA1 [YOR317W]
   Evidence: PMID 22345606

28. fatty-acid--CoA ligase (tetradecanoate), lipid particle (r_2201), EC 6.2.1.3
   CoA + ATP + myristate ⇌ diphosphate + AMP + myristoyl-CoA  (lipid particle)
   Genes: FAA4 [YMR246W] or FAA1 [YOR317W]
   Evidence: PMID 22345606

29. fatty-acid--CoA ligase (hexadecanoate), lipid particle (r_2202), EC 6.2.1.3
   CoA + ATP + palmitate ⇌ diphosphate + AMP + palmitoyl-CoA  (lipid particle)
   Genes: FAA4 [YMR246W] or FAA1 [YOR317W]
   Evidence: PMID 22345606

30. fatty-acid--CoA ligase (hexadecenoate), lipid particle (r_2203), EC 6.2.1.3
   CoA + ATP + palmitoleate ⇌ diphosphate + AMP + palmitoleoyl-CoA(4-)  (lipid particle)
   Genes: FAA4 [YMR246W] or FAA1 [YOR317W]
   Evidence: PMID 22345606

31. fatty-acid--CoA ligase (octadecanoate), lipid particle (r_2204), EC 6.2.1.3
   CoA + ATP + stearate ⇌ diphosphate + AMP + stearoyl-CoA  (lipid particle)
   Genes: FAA4 [YMR246W] or FAA1 [YOR317W]
   Evidence: PMID 22345606

32. fatty-acid--CoA ligase (octadecenoate), lipid particle (r_2205), EC 6.2.1.3
   CoA + ATP + oleate ⇌ diphosphate + AMP + oleoyl-CoA  (lipid particle)
   Genes: FAA4 [YMR246W] or FAA1 [YOR317W]
   Evidence: PMID 22345606

33. fatty-acid--CoA ligase (hexadecenoate), peroxisome (r_2206), EC 6.2.1.3
   ATP + CoA + palmitoleate ⇌ AMP + diphosphate + palmitoleoyl-CoA(4-)  (peroxisome)
   Genes: FAA2 [YER015W]
   Evidence: PMID 22345606

34. fatty-acid--CoA ligase (octadecanoate), peroxisome (r_2207), EC 6.2.1.3
   ATP + CoA + stearate ⇌ AMP + diphosphate + stearoyl-CoA  (peroxisome)
   Genes: FAA2 [YER015W]
   Evidence: PMID 22345606

35. fatty-acid--CoA ligase (octadecenoate), peroxisome (r_2208), EC 6.2.1.3
   ATP + CoA + oleate ⇌ AMP + diphosphate + oleoyl-CoA  (peroxisome)
   Genes: FAA2 [YER015W]
   Evidence: PMID 22345606

36. fatty-acid--CoA ligase (arachidate), cell envelope (r_2209), EC 6.2.1.3
   ATP + CoA + arachidate ⇌ AMP + diphosphate + icosanoyl-CoA  (cell envelope)
   Genes: FAA3 [YIL009W]
   Evidence: PMID 22345606

37. fatty-acid--CoA ligase (behenate), cell envelope (r_2210), EC 6.2.1.3
   ATP + CoA + behenate ⇌ AMP + diphosphate + docosanoyl-CoA  (cell envelope)
   Genes: FAA3 [YIL009W]
   Evidence: PMID 22345606

38. fatty-acid--CoA ligase (lignoceric acid), cell envelope (r_2211), EC 6.2.1.3
   ATP + CoA + lignoceric acid ⇌ AMP + diphosphate + tetracosanoyl-CoA  (cell envelope)
   Genes: FAA3 [YIL009W]
   Evidence: PMID 22345606

39. fatty-acid--CoA ligase (cerotic acid), cell envelope (r_2212), EC 6.2.1.3
   ATP + CoA + cerotic acid ⇌ AMP + diphosphate + hexacosanoyl-CoA  (cell envelope)
   Genes: FAA3 [YIL009W]
   Evidence: PMID 22345606

40. fatty-acid--CoA ligase (behenate), ER membrane (r_2213)
   CoA + ATP + behenate ⇌ docosanoyl-CoA + AMP + diphosphate  (endoplasmic reticulum membrane)
   Genes: FAT1 [YBR041W]
   Evidence: PMID 22345606

41. fatty-acid--CoA ligase (lignoceric acid), ER membrane (r_2214)
   CoA + ATP + lignoceric acid ⇌ tetracosanoyl-CoA + AMP + diphosphate  (endoplasmic reticulum membrane)
   Genes: FAT1 [YBR041W]
   Evidence: PMID 22345606

42. fatty-acid--CoA ligase (cerotic acid), ER membrane (r_2215)
   CoA + ATP + cerotic acid ⇌ hexacosanoyl-CoA + AMP + diphosphate  (endoplasmic reticulum membrane)
   Genes: FAT1 [YBR041W]
   Evidence: PMID 22345606

43. fatty-acid--CoA ligase (behenate), lipid particle (r_2216)
   CoA + ATP + behenate ⇌ diphosphate + AMP + docosanoyl-CoA  (lipid particle)
   Genes: FAT1 [YBR041W]
   Evidence: PMID 22345606

44. fatty-acid--CoA ligase (lignoceric acid), lipid particle (r_2217)
   CoA + ATP + lignoceric acid ⇌ diphosphate + AMP + tetracosanoyl-CoA  (lipid particle)
   Genes: FAT1 [YBR041W]
   Evidence: PMID 22345606

45. fatty-acid--CoA ligase (cerotic acid), lipid particle (r_2218)
   CoA + ATP + cerotic acid ⇌ diphosphate + AMP + hexacosanoyl-CoA  (lipid particle)
   Genes: FAT1 [YBR041W]
   Evidence: PMID 22345606

46. long-chain-fatty-acid---CoA ligase (r_4584), EC 6.2.1.3
   ATP + CoA + (9Z,12Z)-octadecadienoate → AMP + diphosphate + trans-2,cis-9-octadecadienoyl-CoA  (cytoplasm)
   Genes: FAA1 [YOR317W] or FAA2 [YER015W] or FAA4 [YMR246W] or FAA3 [YIL009W]
   Note: metabolites observed in metabolomics data (PR #156)